One subsystem of AGORA2 Helicobacter pylori CPY1313, a genome-scale metabolic model of Helicobacter pylori CPY1313, version 2.01: 7 reactions and 6 genes.
Reactions are grouped by the subsystem they have in other AGORA2 strains.

1. ATP:2-deoxy-5-hydroxymethylcytidine-5-diphosphate phosphotransferase
   2-Deoxy-5-hydroxymethylcytidine-5-diphosphate + ATP ⇌ 2-Deoxy-5-hydroxymethylcytidine-5-triphosphate + ADP  (cytoplasm)
   Genes: ndk [WP_000813730.1]

2. Cytidine Deaminase, EC 3.5.4.5
   Cytidine + H2O + H+ → Ammonium + Uridine  (cytoplasm)
   Genes: AYS61_RS00955
   Rhea 16072; KEGG R01878; MetaNetX MNXR97039

3. Deoxycytidine Deaminase, EC 3.5.4.5
   Deoxycytidine + H2O + H+ → Deoxyuridine + Ammonium  (cytoplasm)
   Genes: AYS61_RS00955
   Rhea 13436; KEGG R02485; MetaNetX MNXR97207

4. DUTP Diphosphatase, EC 3.6.1.-, 3.6.1.23, 3.6.1.9
   dUTP + H2O → dUMP + H+ + Diphosphate  (cytoplasm)
   Genes: WP_000694164.1 or AYS61_RS02360
   Rhea 10251; KEGG R02100; MetaNetX MNXR97822

5. 5-Nucleotidase (dUMP), EC 3.1.3.5, 3.1.3.89
   dUMP + H2O → Deoxyuridine + phosphate  (cytoplasm)
   Genes: AYS61_RS00285
   Rhea 29358; KEGG R02102; MetaNetX MNXR102028

6. 5, 6-Dihydrouracil:NAD+ Oxidoreductase, EC 1.3.1.1
   5,6-dihydrouracil + NAD+ → H+ + NADH + uracil  (cytoplasm)
   Genes: WP_000643479.1
   MetaNetX MNXR5810

7. 5, 6-Dihydrothymine:NAD+ Oxidoreductase, EC 1.3.1.1
   H+ + NADH + Thymine → 5,6-dihydrothymine + NAD+  (cytoplasm)
   Genes: WP_000643479.1
   KEGG R01414; MetaNetX MNXR105323

Genes: ndk, AYS61_RS00955, WP_000694164.1, AYS61_RS02360, AYS61_RS00285, WP_000643479.1

Subsystem: Pyrimidine catabolism